Pathway: Metabolic pathways - Clostridium isatidis (part 3 of 5)
KEGG pathway cia01100
Organism: Clostridium isatidis (Prokaryotes > Bacteria > Clostridia > Clostridium)
The steps and any description are KEGG's general ones. This genome's genes are matched to them by orthology.

De novo pyrimidine biosynthesis, glutamine (+ PRPP) => UMP (module M00051, partly present):
(3) N-Carbamoyl-L-aspartate <=> (S)-Dihydroorotate. (S)-Dihydroorotate + H2O <=> N-Carbamoyl-L-aspartate (R01993, EC 3.5.2.3). Catalysed by dihydroorotase: BEN51_06970.
(4) (S)-Dihydroorotate <=> Orotate. (S)-Dihydroorotate + NAD+ <=> Orotate + H+ + NADH (R01869, EC 1.3.1.14). Catalysed by dihydroorotate dehydrogenase electron transfer subunit: BEN51_06960; dihydroorotate dehydrogenase (NAD+) catalytic subunit: BEN51_06955.
(5) Orotate + 5-Phospho-alpha-D-ribose 1-diphosphate <=> Orotidine 5'-phosphate. Orotidine 5'-phosphate + Diphosphate <=> Orotate + 5-Phospho-alpha-D-ribose 1-diphosphate (R01870, EC 2.4.2.10). Catalysed by orotate phosphoribosyltransferase: BEN51_06945.
(6) Orotidine 5'-phosphate <=> UMP. Orotidine 5'-phosphate <=> UMP + CO2 (R00965, EC 4.1.1.23). Catalysed by orotidine-5'-phosphate decarboxylase: BEN51_06950.

Citrate cycle, first carbon oxidation, oxaloacetate => 2-oxoglutarate (module M00010, partly present):
(1) Oxaloacetate + Acetyl-CoA <=> Citrate. Reaction R00351. No gene is listed for this step.
(2) Citrate <=> Isocitrate. Citrate <=> cis-Aconitate + H2O (R01325, EC 4.2.1.3). Catalysed by aconitate hydratase A / 2-methylisocitrate dehydratase: BEN51_00495. Then: Isocitrate <=> cis-Aconitate + H2O (R01900, EC 4.2.1.3). Catalysed by aconitate hydratase A / 2-methylisocitrate dehydratase: BEN51_00495. Alternatively: Citrate <=> Isocitrate (R01324, EC 4.2.1.3). Catalysed by aconitate hydratase A / 2-methylisocitrate dehydratase: BEN51_00495.
(3) Isocitrate <=> 2-Oxoglutarate. Isocitrate + NADP+ <=> Oxalosuccinate + NADPH + H+ (R01899, EC 1.1.1.42). Catalysed by isocitrate dehydrogenase: BEN51_03100. Then: Oxalosuccinate <=> 2-Oxoglutarate + CO2 (R00268, EC 1.1.1.42). Catalysed by isocitrate dehydrogenase: BEN51_03100. Alternatively: Isocitrate + NADP+ <=> 2-Oxoglutarate + CO2 + NADPH + H+ (R00267, EC 1.1.1.42). Catalysed by isocitrate dehydrogenase: BEN51_03100.

Pimeloyl-ACP biosynthesis, BioC-BioH pathway, malonyl-ACP => pimeloyl-ACP (module M00572, partly present):
(1) Malonyl-[acyl-carrier protein] <=> Malonyl-[acp] methyl ester. Reaction R09543. No gene is listed for this step.
(2) Malonyl-[acp] methyl ester <=> 3-Ketoglutaryl-[acp] methyl ester. Malonyl-[acp] methyl ester + Malonyl-[acyl-carrier protein] <=> 3-Ketoglutaryl-[acp] methyl ester + CO2 + Acyl-carrier protein (R10115, EC 2.3.1.179). Catalysed by 3-oxoacyl-[acyl-carrier-protein] synthase II: BEN51_08940.
(3) 3-Ketoglutaryl-[acp] methyl ester <=> 3-Hydroxyglutaryl-[acp] methyl ester. 3-Ketoglutaryl-[acp] methyl ester + NADPH + H+ <=> 3-Hydroxyglutaryl-[acp] methyl ester + NADP+ (R10116, EC 1.1.1.100). Catalysed by 3-oxoacyl-[acyl-carrier protein] reductase: BEN51_03545, BEN51_08945.
(4) 3-Hydroxyglutaryl-[acp] methyl ester <=> Enoylglutaryl-[acp] methyl ester. 3-Hydroxyglutaryl-[acp] methyl ester <=> Enoylglutaryl-[acp] methyl ester + H2O (R10117, EC 4.2.1.59). Catalysed by 3-hydroxyacyl-[acyl-carrier-protein] dehydratase: BEN51_08930.
(5) Enoylglutaryl-[acp] methyl ester <=> Glutaryl-[acp] methyl ester. Reaction R10118. No gene is listed for this step.
(6) Glutaryl-[acp] methyl ester <=> 3-Ketopimeloyl-[acp] methyl ester. Glutaryl-[acp] methyl ester + Malonyl-[acyl-carrier protein] <=> 3-Ketopimeloyl-[acp] methyl ester + CO2 + Acyl-carrier protein (R10119, EC 2.3.1.179). Catalysed by 3-oxoacyl-[acyl-carrier-protein] synthase II: BEN51_08940.
(7) 3-Ketopimeloyl-[acp] methyl ester <=> 3-Hydroxypimeloyl-[acp] methyl ester. 3-Ketopimeloyl-[acp] methyl ester + NADPH + H+ <=> 3-Hydroxypimeloyl-[acp] methyl ester + NADP+ (R10120, EC 1.1.1.100). Catalysed by 3-oxoacyl-[acyl-carrier protein] reductase: BEN51_03545, BEN51_08945.
(8) 3-Hydroxypimeloyl-[acp] methyl ester <=> Enoylpimeloyl-[acp] methyl ester. 3-Hydroxypimeloyl-[acp] methyl ester <=> Enoylpimeloyl-[acp] methyl ester + H2O (R10121, EC 4.2.1.59). Catalysed by 3-hydroxyacyl-[acyl-carrier-protein] dehydratase: BEN51_08930.
(9) Enoylpimeloyl-[acp] methyl ester <=> Pimeloyl-[acyl-carrier protein] methyl ester. Reaction R10122. No gene is listed for this step.
(10) Pimeloyl-[acyl-carrier protein] methyl ester <=> Pimeloyl-[acyl-carrier protein]. Reaction R09725. No gene is listed for this step.

Semi-phosphorylative Entner-Doudoroff pathway, gluconate => glycerate-3P (module M00308, partly present):
(1) D-Gluconic acid <=> 2-Dehydro-3-deoxy-D-gluconate. Reaction R01538. No gene is listed for this step.
(2) 2-Dehydro-3-deoxy-D-gluconate <=> 2-Dehydro-3-deoxy-6-phospho-D-gluconate. ATP + 2-Dehydro-3-deoxy-D-gluconate <=> ADP + 2-Dehydro-3-deoxy-6-phospho-D-gluconate (R01541, EC 2.7.1.45). Catalysed by 2-dehydro-3-deoxygluconokinase: BEN51_08855.
(3) 2-Dehydro-3-deoxy-6-phospho-D-gluconate <=> D-Glyceraldehyde 3-phosphate + Pyruvate (R05605, EC 4.1.2.14). Catalysed by 2-dehydro-3-deoxyphosphogluconate aldolase / (4S)-4-hydroxy-2-oxoglutarate aldolase: BEN51_08860.
(4) D-Glyceraldehyde 3-phosphate <=> 3-Phospho-D-glyceroyl phosphate. Reaction R01061 (BEN51_07885), as in step 6 of module M00001.
(5) 3-Phospho-D-glyceroyl phosphate <=> 3-Phospho-D-glycerate. Reaction R01512 (BEN51_07880), as in step 7 of module M00001.

Adenine ribonucleotide degradation, AMP => Urate (module M00958, partly present):
(1) AMP <=> IMP. Reaction R00181. No gene is listed for this step.
(2) IMP <=> Inosine. IMP + H2O <=> Inosine + Orthophosphate (R01126, EC 3.1.3.5). Catalysed by 5'/3'-nucleotidase: BEN51_06935; 5'-nucleotidase / UDP-sugar diphosphatase: BEN51_02755.
(3) From the substrate of step 1: AMP <=> Adenosine. AMP + H2O <=> Adenosine + Orthophosphate (R00183, EC 3.1.3.5). Catalysed by 5'/3'-nucleotidase: BEN51_06935; 5'-nucleotidase / UDP-sugar diphosphatase: BEN51_02755.
(4) Adenosine <=> Inosine. Adenosine + H2O <=> Inosine + Ammonia (R01560, EC 3.5.4.4). Catalysed by purine-nucleoside/S-methyl-5'-thioadenosine phosphorylase / adenosine deaminase: BEN51_05740.
(5) Inosine <=> Hypoxanthine. Inosine + Orthophosphate <=> Hypoxanthine + alpha-D-Ribose 1-phosphate (R01863, EC 2.4.2.1). Catalysed by purine-nucleoside phosphorylase: BEN51_00715; purine-nucleoside phosphorylase: BEN51_03650; purine-nucleoside/S-methyl-5'-thioadenosine phosphorylase / adenosine deaminase: BEN51_05740.
(6) Hypoxanthine <=> Xanthine. Reaction R01768 or R01769. No gene is listed for this step.
(7) Xanthine <=> Urate. Reaction R02103 or R02107. No gene is listed for this step.

Tyrosine biosynthesis, chorismate => HPP => tyrosine (module M00025, partly present):
(1) Chorismate <=> Prephenate (R01715, EC 5.4.99.5). Catalysed by chorismate mutase / prephenate dehydratase: BEN51_08435.
(2) Prephenate <=> 3-(4-Hydroxyphenyl)pyruvate. Prephenate + NAD+ <=> 3-(4-Hydroxyphenyl)pyruvate + CO2 + NADH + H+ (R01728, EC 1.3.1.12). Catalysed by prephenate dehydrogenase: BEN51_08420.
(3) 3-(4-Hydroxyphenyl)pyruvate <=> L-Tyrosine. L-Tyrosine + 2-Oxoglutarate <=> 3-(4-Hydroxyphenyl)pyruvate + L-Glutamate (R00734, EC 2.6.1.1, 2.6.1.9). Catalysed by aspartate aminotransferase: BEN51_06505; histidinol-phosphate aminotransferase: BEN51_09955; aspartate aminotransferase: BEN51_07570.

Isoleucine biosynthesis, pyruvate => 2-oxobutanoate (module M00535, partly present):
(1) Pyruvate <=> (R)-2-Methylmalate. Reaction R07399. No gene is listed for this step.
(2) (R)-2-Methylmalate <=> 2-Methylmaleate. (R)-2-Methylmalate <=> 2-Methylmaleate + H2O (R03896, EC 4.2.1.35). Catalysed by 3-isopropylmalate/(R)-2-methylmalate dehydratase large subunit: BEN51_01500; 3-isopropylmalate/(R)-2-methylmalate dehydratase small subunit: BEN51_01505.
(3) 2-Methylmaleate <=> D-erythro-3-Methylmalate. 2-Methylmaleate + H2O <=> D-erythro-3-Methylmalate (R03898, EC 4.2.1.35). Catalysed by 3-isopropylmalate/(R)-2-methylmalate dehydratase large subunit: BEN51_01500; 3-isopropylmalate/(R)-2-methylmalate dehydratase small subunit: BEN51_01505.
(4) D-erythro-3-Methylmalate <=> 2-Oxobutanoate. 2-Oxobutanoate + CO2 + NADH + H+ <=> D-erythro-3-Methylmalate + NAD+ (R00994, EC 1.1.1.85). Catalysed by 3-isopropylmalate dehydrogenase: BEN51_01510.

Cysteine biosynthesis, methionine => cysteine (module M00609, partly present):
(1) L-Methionine <=> S-Adenosyl-L-methionine. Orthophosphate + Diphosphate + S-Adenosyl-L-methionine <=> ATP + L-Methionine + H2O (R00177, EC 2.5.1.6). Catalysed by S-adenosylmethionine synthetase: BEN51_11285.
(2) S-Adenosyl-L-methionine <=> S-Adenosyl-L-homocysteine. Reaction R10404. No gene is listed for this step.
(3) S-Adenosyl-L-homocysteine <=> S-Ribosyl-L-homocysteine. S-Adenosyl-L-homocysteine + H2O <=> S-Ribosyl-L-homocysteine + Adenine (R00194, EC 3.2.2.9). Catalysed by adenosylhomocysteine nucleosidase: BEN51_13020.
(4) S-Ribosyl-L-homocysteine <=> L-Homocysteine. S-Ribosyl-L-homocysteine <=> (S)-4,5-Dihydroxypentane-2,3-dione + L-Homocysteine (R01291, EC 4.4.1.21). Catalysed by S-ribosylhomocysteine lyase: BEN51_07600, BEN51_08320.
(5) L-Homocysteine <=> L-Cystathionine. Reaction R10305. No gene is listed for this step.
(6) L-Cystathionine <=> L-Cysteine. Reaction R01001. No gene is listed for this step.

Polyamine biosynthesis, arginine => agmatine => putrescine => spermidine (module M00133, partly present):
(1) L-Arginine <=> Agmatine. Reaction R00566. No gene is listed for this step.
(2) Agmatine <=> Putrescine. Reaction R01157. No gene is listed for this step.
(3) New starting compound: S-Adenosyl-L-methionine <=> S-Adenosylmethioninamine. S-Adenosyl-L-methionine + H+ <=> S-Adenosylmethioninamine + CO2 (R00178, EC 4.1.1.50). Catalysed by S-adenosylmethionine decarboxylase: BEN51_07200.
(4) S-Adenosylmethioninamine + Putrescine <=> Spermidine. S-Adenosylmethioninamine + Putrescine <=> 5'-Methylthioadenosine + Spermidine (R01920, EC 2.5.1.16). Catalysed by spermidine synthase: BEN51_07195.

UDP-L-FucNAc biosynthesis, UDP-GlcNAc => UDP-L-FucNAc (module M00923, partly present):
(1) UDP-N-acetyl-alpha-D-glucosamine <=> UDP-2-acetamido-2,6-dideoxy-beta-L-arabino-hexos-4-ulose. UDP-N-acetyl-alpha-D-glucosamine <=> UDP-2-acetamido-2,6-dideoxy-beta-L-arabino-hexos-4-ulose + H2O (R09697, EC 4.2.1.115). Catalysed by UDP-N-acetylglucosamine 4,6-dehydratase: BEN51_06350.
(2) UDP-2-acetamido-2,6-dideoxy-beta-L-arabino-hexos-4-ulose <=> UDP-2-acetamido-2,6-dideoxy-beta-L-lyxo-4-hexulose. Reaction R12553. No gene is listed for this step.
(3) UDP-2-acetamido-2,6-dideoxy-beta-L-lyxo-4-hexulose <=> UDP-2-acetamido-2,6-dideoxy-beta-L-talose. Reaction R12552. No gene is listed for this step.
(4) UDP-2-acetamido-2,6-dideoxy-beta-L-talose <=> UDP-N-acetyl-beta-L-fucosamine (R10676, EC 5.1.3.28). Catalysed by UDP-N-acetyl-L-fucosamine synthase: BEN51_06340.

Guanine ribonucleotide degradation, GMP => Urate (module M00959, partly present):
(1) GMP <=> Guanosine. GMP + H2O <=> Guanosine + Orthophosphate (R01227, EC 3.1.3.5). Catalysed by 5'/3'-nucleotidase: BEN51_06935; 5'-nucleotidase / UDP-sugar diphosphatase: BEN51_02755.
(2) Guanosine <=> Guanine. Guanosine + Orthophosphate <=> Guanine + alpha-D-Ribose 1-phosphate (R02147, EC 2.4.2.1). Catalysed by purine-nucleoside phosphorylase: BEN51_00715; purine-nucleoside phosphorylase: BEN51_03650; purine-nucleoside/S-methyl-5'-thioadenosine phosphorylase / adenosine deaminase: BEN51_05740.
(3) Guanine <=> Xanthine. Reaction R01676. No gene is listed for this step.
(4) Xanthine <=> Urate. Reaction R02103 or R02107. No gene is listed for this step.

GDP-Man biosynthesis, Fru-6P => GDP-Man (module M01000, partly present):
(1) D-Fructose 6-phosphate <=> D-Mannose 6-phosphate. D-Mannose 6-phosphate <=> D-Fructose 6-phosphate (R00772, EC 5.3.1.8). Catalysed by mannose-6-phosphate isomerase: BEN51_02545.
(2) D-Mannose 6-phosphate <=> D-Mannose 1-phosphate. Reaction R01818. No gene is listed for this step.
(3) D-Mannose 1-phosphate <=> GDP-mannose. GTP + D-Mannose 1-phosphate <=> Diphosphate + GDP-mannose (R00885, EC 2.7.7.13). Catalysed by mannose-1-phosphate guanylyltransferase: BEN51_01825, BEN51_02865.

Further reactions:
- Acetaldehyde <=> Acetyl-CoA. Acetaldehyde + CoA + NAD+ <=> Acetyl-CoA + NADH + H+ (R00228, EC 1.2.1.10). Catalysed by acetaldehyde dehydrogenase / alcohol dehydrogenase: BEN51_05880.
- Acetyl-CoA <=> Pyruvate. 2 Reduced ferredoxin + Acetyl-CoA + CO2 + 2 H+ <=> 2 Oxidized ferredoxin + Pyruvate + CoA (R01196, EC 1.2.7.1). Catalysed by pyruvate-ferredoxin/flavodoxin oxidoreductase: BEN51_01650, BEN51_06520, BEN51_07480.
- Acetyl-CoA <=> Pyruvate. Pyruvate + CoA + Oxidized flavodoxin <=> Acetyl-CoA + CO2 + Reduced flavodoxin (R10866, EC 1.2.8.1). Catalysed by pyruvate-ferredoxin/flavodoxin oxidoreductase: BEN51_01650, BEN51_06520, BEN51_07480.
- Pyruvate <=> Phosphoenolpyruvate. ATP + Pyruvate + Orthophosphate <=> AMP + Phosphoenolpyruvate + Diphosphate (R00206, EC 2.7.9.1). Catalysed by pyruvate, orthophosphate dikinase: BEN51_09235.
- 2-Oxoglutarate + Acetyl-CoA <=> (R)-2-Hydroxybutane-1,2,4-tricarboxylate. Acetyl-CoA + H2O + 2-Oxoglutarate <=> (R)-2-Hydroxybutane-1,2,4-tricarboxylate + CoA (R00271, EC 2.3.3.14). Catalysed by homocitrate synthase NifV: BEN51_00490.
- 2-Oxoglutarate <=> L-Glutamate. L-Glutamate + NADP+ + H2O <=> 2-Oxoglutarate + Ammonia + NADPH + H+ (R00248, EC 1.4.1.13, 1.4.1.4). Catalysed by glutamate dehydrogenase (NADP+): BEN51_06555; glutamate synthase (NADPH) small chain: BEN51_06765, BEN51_07455, BEN51_07795.
- 5'-Methylthioadenosine <=> 5-Methylthio-D-ribose. 5'-Methylthioadenosine + H2O <=> Adenine + 5-Methylthio-D-ribose (R01401, EC 3.2.2.9). Catalysed by adenosylhomocysteine nucleosidase: BEN51_13020.
- 5'-Methylthioadenosine <=> S-Methyl-5-thio-D-ribose 1-phosphate. 5'-Methylthioadenosine + Orthophosphate <=> Adenine + S-Methyl-5-thio-D-ribose 1-phosphate (R01402, EC 2.4.2.28). Catalysed by purine-nucleoside/S-methyl-5'-thioadenosine phosphorylase / adenosine deaminase: BEN51_05740.
- trans-Anhydromevalonate 5-phosphate <=> Isopentenyl phosphate. trans-Anhydromevalonate 5-phosphate <=> Isopentenyl phosphate + CO2 (R12895, EC 4.1.1.126). Catalysed by flavin prenyltransferase: BEN51_10470.
- D-Glycerate <=> 2-Phospho-D-glycerate. D-Glycerate + ATP <=> 2-Phospho-D-glycerate + ADP (R08572, EC 2.7.1.165). Catalysed by glycerate 2-kinase: BEN51_10320.
- alpha-D-Glucose 6-phosphate <=> beta-D-Glucose 6-phosphate (R02739, EC 5.3.1.9). Catalysed by glucose-6-phosphate isomerase: BEN51_02170.
- L-Glutamate <=> L-Glutamyl-tRNA(Glu). tRNA(Glu) + L-Glutamate + ATP <=> L-Glutamyl-tRNA(Glu) + Diphosphate + AMP (R05578, EC 6.1.1.17). Catalysed by glutamyl-tRNA synthetase: BEN51_09575.
- 2-Phosphoglycolate <=> Glycolate. 2-Phosphoglycolate + H2O <=> Glycolate + Orthophosphate (R01334, EC 3.1.3.18). Catalysed by phosphoglycolate phosphatase: BEN51_10235.
- Uridine <=> alpha-D-Ribose 1-phosphate. Uridine + Orthophosphate <=> Uracil + alpha-D-Ribose 1-phosphate (R01876, EC 2.4.2.2). Catalysed by pyrimidine-nucleoside phosphorylase: deoA (BEN51_04170).
- 5-Amino-6-(5'-phospho-D-ribitylamino)uracil <=> 5-Amino-6-(1-D-ribitylamino)uracil. 5-Amino-6-(5'-phospho-D-ribitylamino)uracil + H2O <=> 5-Amino-6-(1-D-ribitylamino)uracil + Orthophosphate (R07280, EC 3.1.3.104). Catalysed by 5-amino-6-(5-phospho-D-ribitylamino)uracil phosphatase: BEN51_10195.
- Riboflavin <=> FMN. ATP + Riboflavin <=> ADP + FMN (R00549, EC 2.7.1.26). Catalysed by riboflavin kinase / FMN adenylyltransferase: BEN51_05345.
- FMN <=> FAD. ATP + FMN <=> Diphosphate + FAD (R00161, EC 2.7.7.2). Catalysed by riboflavin kinase / FMN adenylyltransferase: BEN51_05345.
- Adenylyl-[sulfur-carrier protein] <=> Thiocarboxy-[sulfur-carrier protein]. [Enzyme]-S-sulfanylcysteine + Adenylyl-[sulfur-carrier protein] + Reduced acceptor <=> AMP + Thiocarboxy-[sulfur-carrier protein] + [Enzyme]-cysteine + Acceptor (R07461, EC 2.8.1.4). Catalysed by tRNA uracil 4-sulfurtransferase: BEN51_06145.
- L-Tyrosine <=> Iminoglycine. L-Tyrosine + S-Adenosyl-L-methionine + Reduced acceptor <=> Iminoglycine + 4-Cresol + 5'-Deoxyadenosine + L-Methionine + Acceptor (R10246, EC 4.1.99.19). Catalysed by 2-iminoacetate synthase: BEN51_06775.
- 4-Amino-5-hydroxymethyl-2-methylpyrimidine diphosphate + 2-(2-Carboxy-4-methylthiazol-5-yl)ethyl phosphate <=> Thiamin monophosphate. 4-Amino-5-hydroxymethyl-2-methylpyrimidine diphosphate + 2-(2-Carboxy-4-methylthiazol-5-yl)ethyl phosphate <=> Thiamin monophosphate + Diphosphate + CO2 (R10712, EC 2.5.1.3). Catalysed by thiamine-phosphate pyrophosphorylase: BEN51_07775.
- 4-Hydroxybenzoate + all-trans-Polyprenyl diphosphate <=> 4-Hydroxy-3-polyprenylbenzoate. all-trans-Polyprenyl diphosphate + 4-Hydroxybenzoate <=> 4-Hydroxy-3-polyprenylbenzoate + Diphosphate (R05000, EC 2.5.1.39). Catalysed by 4-hydroxybenzoate polyprenyltransferase: BEN51_10475.
- 4-Hydroxy-3-polyprenylbenzoate <=> 2-Polyprenylphenol. 2-Polyprenylphenol + CO2 <=> 4-Hydroxy-3-polyprenylbenzoate (R04985, EC 4.1.1.98). Catalysed by 4-hydroxy-3-polyprenylbenzoate decarboxylase: BEN51_10480; flavin prenyltransferase: BEN51_10470.
- UDP-glucose <=> UDP-glucuronate. UDP-glucose + H2O + 2 NAD+ <=> UDP-glucuronate + 2 NADH + 2 H+ (R00286, EC 1.1.1.22). Catalysed by UDPglucose 6-dehydrogenase: BEN51_02675.
- N-Succinyl-2-L-amino-6-oxoheptanedioate <=> N-Succinyl-LL-2,6-diaminoheptanedioate. N-Succinyl-LL-2,6-diaminoheptanedioate + 2-Oxoglutarate <=> N-Succinyl-2-L-amino-6-oxoheptanedioate + L-Glutamate (R04475, EC 2.6.1.17). Catalysed by acetylornithine/N-succinyldiaminopimelate aminotransferase: BEN51_08165.
- Nicotinate D-ribonucleotide <=> Deamino-NAD+. ATP + Nicotinate D-ribonucleotide <=> Diphosphate + Deamino-NAD+ (R03005, EC 2.7.7.18). Catalysed by nicotinate-nucleotide adenylyltransferase: BEN51_10995.
- Deamino-NAD+ <=> NAD+. ATP + Deamino-NAD+ + L-Glutamine + H2O <=> AMP + Diphosphate + NAD+ + L-Glutamate (R00257, EC 6.3.5.1). Catalysed by NAD+ synthase (glutamine-hydrolysing): BEN51_08890.
- (Z)-But-2-ene-1,2,3-tricarboxylate <=> (2S,3R)-3-Hydroxybutane-1,2,3-tricarboxylate. (2S,3R)-3-Hydroxybutane-1,2,3-tricarboxylate <=> (Z)-But-2-ene-1,2,3-tricarboxylate + H2O (R04425, EC 4.2.1.99). Catalysed by aconitate hydratase A / 2-methylisocitrate dehydratase: BEN51_00495.
- L-Leucine <=> 4-Methyl-2-oxopentanoate. L-Leucine + 2-Oxoglutarate <=> 4-Methyl-2-oxopentanoate + L-Glutamate (R01090, EC 2.6.1.42). Catalysed by branched-chain amino acid aminotransferase: BEN51_06500, BEN51_12260.
- Oxaloacetate <=> L-Aspartate. L-Aspartate + 2-Oxoglutarate <=> Oxaloacetate + L-Glutamate (R00355, EC 2.6.1.1). Catalysed by aspartate aminotransferase: BEN51_06505; aspartate aminotransferase: BEN51_07570.
- Anthraniloyl-CoA <=> 2-Methylquinolin-4-ol. Anthraniloyl-CoA + 2 Malonyl-CoA <=> 2-Methylquinolin-4-ol + 3 CO2 + 3 CoA (R12049, EC 2.3.1.-). Catalysed by acyl carrier protein: BEN51_02330, BEN51_05525, BEN51_08960.
- Indoleglycerol phosphate <=> Indole. Indoleglycerol phosphate <=> Indole + D-Glyceraldehyde 3-phosphate (R02340, EC 4.2.1.20). Catalysed by tryptophan synthase alpha chain: BEN51_12870; tryptophan synthase beta chain: BEN51_12875.
- 2-Dehydropantoate <=> (R)-Pantoate. (R)-Pantoate + NADP+ <=> 2-Dehydropantoate + NADPH + H+ (R02472, EC 1.1.1.169). Catalysed by 2-dehydropantoate 2-reductase: BEN51_04805, BEN51_12345.
- L-2-Amino-6-oxoheptanedioate <=> meso-2,6-Diaminoheptanedioate. meso-2,6-Diaminoheptanedioate + NADP+ + H2O <=> L-2-Amino-6-oxoheptanedioate + Ammonia + NADPH + H+ (R02755, EC 1.4.1.16). Catalysed by diaminopimelate dehydrogenase: BEN51_12255.
- 5,10-Methylenetetrahydrofolate <=> 5-Methyltetrahydrofolate. 5-Methyltetrahydrofolate + NAD+ <=> 5,10-Methylenetetrahydrofolate + NADH + H+ (R07168, EC 1.5.1.54). Catalysed by methylenetetrahydrofolate reductase (NADH): BEN51_12290.
- D-Glyceraldehyde 3-phosphate <=> 3-Phospho-D-glycerate. D-Glyceraldehyde 3-phosphate + NADP+ + H2O <=> 3-Phospho-D-glycerate + NADPH + H+ (R01058, EC 1.2.1.9). Catalysed by glyceraldehyde-3-phosphate dehydrogenase (NADP+): BEN51_01040.
- Thiamin monophosphate <=> Thiamine. Thiamin monophosphate + H2O <=> Thiamine + Orthophosphate (R02135, EC 3.1.3.100). Catalysed by ribosome biogenesis GTPase / thiamine phosphate phosphatase: BEN51_05610.
- Thiamine <=> Thiamin diphosphate. ATP + Thiamine <=> AMP + Thiamin diphosphate (R00619, EC 2.7.6.2). Catalysed by thiamine pyrophosphokinase: BEN51_05600.
- Dethiobiotin <=> Biotin. Dethiobiotin + Sulfur donor + 2 S-Adenosyl-L-methionine + 2 e- + 2 H+ <=> Biotin + 2 L-Methionine + 2 5'-Deoxyadenosine (R01078, EC 2.8.1.6). Catalysed by biotin synthase: BEN51_06780.
- L-Threonine <=> 2-Oxobutanoate. L-Threonine <=> 2-Oxobutanoate + Ammonia (R00996, EC 4.3.1.19). Catalysed by threonine dehydratase: BEN51_04255.
- (Gal)1 (GlcNAc)2 (S)1 <=> (Gal)1 (GlcNAc)1 (S)1. G13074 + H2O <=> G01391 + N-Acetyl-D-glucosamine (R07809, EC 3.2.1.52). Catalysed by hexosaminidase: BEN51_10760.
- (Gal)1 (GlcNAc)2 (S)2 <=> (Gal)1 (GlcNAc)1 (S)1. G13073 + H2O <=> G01391 + N-Acetyl-D-glucosamine 6-sulfate (R07810, EC 3.2.1.52). Catalysed by hexosaminidase: BEN51_10760.
- Ammonia <=> L-Glutamine. ATP + L-Glutamate + Ammonia <=> ADP + Orthophosphate + L-Glutamine (R00253, EC 6.3.1.2). Catalysed by glutamine synthetase: BEN51_00300.
- (2R)-O-Phospho-3-sulfolactate <=> (2R)-3-Sulfolactate. (2R)-O-Phospho-3-sulfolactate + H2O <=> (2R)-3-Sulfolactate + Orthophosphate (R05789, EC 3.1.3.71). Catalysed by 2-phosphosulfolactate phosphatase: BEN51_00345.
- D-Mannonate <=> 2-Dehydro-3-deoxy-D-gluconate. D-Mannonate <=> 2-Dehydro-3-deoxy-D-gluconate + H2O (R05606, EC 4.2.1.8). Catalysed by mannonate dehydratase: BEN51_08850.
- Ascorbate <=> L-Ascorbate 6-phosphate. Protein N(pi)-phospho-L-histidine + Ascorbate <=> Protein histidine + L-Ascorbate 6-phosphate (R07671, EC 2.7.1.194). Catalysed by ascorbate PTS system EIIA or EIIAB component: cmtB (BEN51_11970); ascorbate PTS system EIIB component: BEN51_11965; ascorbate PTS system EIIC component: BEN51_11960.
- GTP <=> (8S)-3',8-Cyclo-7,8-dihydroguanosine 5'-triphosphate. GTP + S-Adenosyl-L-methionine + Reduced acceptor <=> (8S)-3',8-Cyclo-7,8-dihydroguanosine 5'-triphosphate + 5'-Deoxyadenosine + L-Methionine + Acceptor (R09394, EC 4.1.99.22). Catalysed by GTP 3',8-cyclase: BEN51_07215.
- (8S)-3',8-Cyclo-7,8-dihydroguanosine 5'-triphosphate <=> Precursor Z. (8S)-3',8-Cyclo-7,8-dihydroguanosine 5'-triphosphate + H2O <=> Precursor Z + Diphosphate (R11372, EC 4.6.1.17). Catalysed by cyclic pyranopterin monophosphate synthase: BEN51_07210.
- Adenylated molybdopterin <=> Molybdoenzyme molybdenum cofactor. Adenylated molybdopterin + Molybdate <=> Molybdoenzyme molybdenum cofactor + AMP + H2O (R09735, EC 2.10.1.1). Catalysed by molybdopterin molybdotransferase: BEN51_07510.
- L-Serine <=> Pyruvate. L-Serine <=> Pyruvate + Ammonia (R00220, EC 4.3.1.17, 4.3.1.19). Catalysed by L-serine dehydratase: BEN51_08355, BEN51_08360; threonine dehydratase: BEN51_04255.
- L-Glutamate + L-Cysteine <=> gamma-L-Glutamyl-L-cysteine. ATP + L-Glutamate + L-Cysteine <=> ADP + Orthophosphate + gamma-L-Glutamyl-L-cysteine (R00894, EC 6.3.2.2). Catalysed by glutamate---cysteine ligase / glutathione synthase: BEN51_09630.
- 1-Acyl-sn-glycerol 3-phosphate <=> Phosphatidate. Phosphatidate + CoA <=> 1-Acyl-sn-glycerol 3-phosphate + Acyl-CoA (R02241, EC 2.3.1.51). Catalysed by 1-acyl-sn-glycerol-3-phosphate acyltransferase: BEN51_07950, BEN51_09050, BEN51_13145.
- (S)-1-Pyrroline-5-carboxylate <=> L-Proline. L-Proline + NAD+ <=> (S)-1-Pyrroline-5-carboxylate + NADH + H+ (R01248, EC 1.5.1.2). Catalysed by pyrroline-5-carboxylate reductase: BEN51_12185.
- dTDP-4-oxo-6-deoxy-D-glucose <=> dTDP-4-amino-4,6-dideoxy-D-galactose. dTDP-4-amino-4,6-dideoxy-D-galactose + 2-Oxoglutarate <=> dTDP-4-oxo-6-deoxy-D-glucose + L-Glutamate (R04438, EC 2.6.1.59). Catalysed by dTDP-4-amino-4,6-dideoxygalactose transaminase: BEN51_02860.
- 3-Phospho-D-glycerate <=> 3-Phosphonooxypyruvate. 3-Phospho-D-glycerate + NAD+ <=> 3-Phosphonooxypyruvate + NADH + H+ (R01513, EC 1.1.1.95). Catalysed by D-3-phosphoglycerate dehydrogenase / 2-oxoglutarate reductase: BEN51_13045.
- Prephenate <=> Phenylpyruvate. Prephenate <=> Phenylpyruvate + H2O + CO2 (R01373, EC 4.2.1.51). Catalysed by chorismate mutase / prephenate dehydratase: BEN51_08435.
- Phenylpyruvate <=> L-Phenylalanine. L-Phenylalanine + 2-Oxoglutarate <=> Phenylpyruvate + L-Glutamate (R00694, EC 2.6.1.1, 2.6.1.9). Catalysed by aspartate aminotransferase: BEN51_06505; histidinol-phosphate aminotransferase: BEN51_09955; aspartate aminotransferase: BEN51_07570.
- alpha-D-Glucose 6-phosphate <=> D-Glucose 1-phosphate. D-Glucose 1-phosphate <=> alpha-D-Glucose 6-phosphate (R00959, EC 5.4.2.2). Catalysed by phosphoglucomutase: BEN51_03840.
- L-Arogenate <=> L-Phenylalanine. L-Arogenate <=> L-Phenylalanine + H2O + CO2 (R00691, EC 4.2.1.51). Catalysed by chorismate mutase / prephenate dehydratase: BEN51_08435.
- UDP-2-acetamido-4-amino-2,4,6-trideoxy-D-galactose <=> UDP-yelosamine. ATP + UDP-2-acetamido-4-amino-2,4,6-trideoxy-D-galactose + 2-Oxoglutarate <=> ADP + Orthophosphate + UDP-yelosamine (R13401, EC 6.3.2.65). Catalysed by UDP-2-acetamido-4-amino-2,4,6-trideoxy-alpha-D-galactose:2-oxoglutarate ligase: BEN51_02830.
- gamma-L-Glutamyl-L-cysteine <=> Glutathione. ATP + gamma-L-Glutamyl-L-cysteine + Glycine <=> ADP + Orthophosphate + Glutathione (R00497, EC 6.3.2.3). Catalysed by glutamate---cysteine ligase / glutathione synthase: BEN51_09630.
- UDP-N-acetyl-alpha-D-glucosamine <=> UDP-N-acetyl-D-mannosamine (R00420, EC 5.1.3.14). Catalysed by UDP-N-acetylglucosamine 2-epimerase (non-hydrolysing): BEN51_11405.
- Hexadecanoic acid <=> Palmitoyl-CoA. ATP + Hexadecanoic acid + CoA <=> AMP + Palmitoyl-CoA + Diphosphate (R01280, EC 6.2.1.3). Catalysed by long-chain-fatty-acid---CoA ligase: BEN51_02325.
- Ubiquinone + NADH + H+ => Ubiquinol + NAD+. Ubiquinone + NADH + H+ + 4 H+ <=> Ubiquinol + NAD+ + 4 H+ (R11945, EC 7.1.1.2). Catalysed by NADH-quinone oxidoreductase subunit A: BEN51_10585.
- D-Ribose 5-phosphate <=> 5-Phospho-alpha-D-ribose 1-diphosphate. ATP + D-Ribose 5-phosphate <=> AMP + 5-Phospho-alpha-D-ribose 1-diphosphate (R01049, EC 2.7.6.1). Catalysed by ribose-phosphate pyrophosphokinase: BEN51_00740.
- Malonyl-[acyl-carrier protein] + Hexadecanoyl-[acp] <=> 3-Oxostearoyl-[acp]. Hexadecanoyl-[acp] + Malonyl-[acyl-carrier protein] <=> 3-Oxostearoyl-[acp] + Acyl-carrier protein + CO2 (R07762, EC 2.3.1.179). Catalysed by 3-oxoacyl-[acyl-carrier-protein] synthase II: BEN51_08940.
- 3-Oxostearoyl-[acp] <=> (3R)-3-Hydroxyoctadecanoyl-[acyl-carrier protein]. 3-Oxostearoyl-[acp] + NADPH + H+ <=> (3R)-3-Hydroxyoctadecanoyl-[acyl-carrier protein] + NADP+ (R07763, EC 1.1.1.100). Catalysed by 3-oxoacyl-[acyl-carrier protein] reductase: BEN51_03545, BEN51_08945.
- (3R)-3-Hydroxyoctadecanoyl-[acyl-carrier protein] <=> (2E)-Octadecenoyl-[acp]. (3R)-3-Hydroxyoctadecanoyl-[acyl-carrier protein] <=> (2E)-Octadecenoyl-[acp] + H2O (R07764, EC 2.3.1.-, 4.2.1.-). Catalysed by 3-hydroxyacyl-[acyl-carrier-protein] dehydratase: BEN51_08930.
- (2E)-Octadecenoyl-[acp] <=> Octadecanoyl-[acyl-carrier protein]. (2E)-Octadecenoyl-[acp] + NADH + H+ <=> Octadecanoyl-[acyl-carrier protein] + NAD+ (R07765, EC 1.3.1.9). Catalysed by enoyl-[acyl-carrier protein] reductase II: BEN51_08955.
- CoA <=> Acyl-carrier protein. CoA + Apo-[acyl-carrier protein] <=> Adenosine 3',5'-bisphosphate + Acyl-carrier protein (R01625, EC 2.7.8.7). Catalysed by holo-[acyl-carrier protein] synthase: BEN51_12635.
- Propanoyl-CoA <=> Propanoyl phosphate. Propanoyl-CoA + Orthophosphate <=> Propanoyl phosphate + CoA (R00921, EC 2.3.1.8). Catalysed by phosphate acetyltransferase: BEN51_05550.
- L-Glutamate <=> L-Glutamine. L-Glutamine + H2O <=> L-Glutamate + Ammonia (R00256, EC 6.3.5.5). Catalysed by carbamoyl-phosphate synthase large subunit: BEN51_06965.
